Cardiolipin Biosynthesis CL(22:6(4Z,7Z,10Z,13Z,16Z,19Z)/20:2(11Z,14Z)/20:5(5Z,8Z,11Z,14Z,17Z)/20:5(5Z,8Z,11Z,14Z,17Z)) (SMP0247898)

Organism: Homo sapiens
Category: Metabolite Pathway / Metabolic

Reactions among these elements
1. Dihydroxyacetone phosphate + NADH => Glycerol 3-phosphate + NAD; catalysed by Glycerol-3-phosphate dehydrogenase [NAD(+)], cytoplasmic (GPD1)
2. Docosahexaenoyl-CoA + Glycerol 3-phosphate => Coenzyme A + LysoPA(22:6(4Z,7Z,10Z,13Z,16Z,19Z)/0:0); catalysed by Glycerol-3-phosphate acyltransferase (GPAM)
3. LysoPA(22:6(4Z,7Z,10Z,13Z,16Z,19Z)/0:0) + Eicosadienoyl-CoA => PA(22:6(4Z,7Z,10Z,13Z,16Z,19Z)/20:2(11Z,14Z)) + Coenzyme A; catalysed by 1-Acyl-sn-glycerol-3-phosphate acyltransferase epsilon (AGPAT5)
4. Cytidine triphosphate + PA(22:6(4Z,7Z,10Z,13Z,16Z,19Z)/20:2(11Z,14Z)) => Pyrophosphate + CDP-DG(22:6(4Z,7Z,10Z,13Z,16Z,19Z)/20:2(11Z,14Z)); catalysed by Phosphatidate cytidylyltransferase 2 (CDS2)
5. CDP-DG(22:6(4Z,7Z,10Z,13Z,16Z,19Z)/20:2(11Z,14Z)) + Glycerol 3-phosphate => PGP(22:6(4Z,7Z,10Z,13Z,16Z,19Z)/20:2(11Z,14Z)) + Cytidine monophosphate; catalysed by CDP-diacylglycerol--glycerol-3-phosphate 3-phosphatidyltransferase, mitochondrial (PGS1)

Proteins
Glycerol-3-phosphate dehydrogenase [NAD(+)], cytoplasmic (GPD1, P21695); 1-Acyl-sn-glycerol-3-phosphate acyltransferase epsilon (AGPAT5, Q9NUQ2); Phosphatidate cytidylyltransferase 2 (CDS2, O95674); CDP-diacylglycerol--glycerol-3-phosphate 3-phosphatidyltransferase, mitochondrial (PGS1, Q32NB8); Phosphatidylglycerophosphatase and protein-tyrosine phosphatase 1 (PTPMT1, Q8WUK0); Cardiolipin synthase (CRLS1, Q9UJA2); Glycerol-3-phosphate acyltransferase

Genes in the diagram
GPAM

Metabolites
CDP-DG(20:5(5Z,8Z,11Z,14Z,17Z)/20:5(5Z,8Z,11Z,14Z,17Z)); CDP-DG(22:6(4Z,7Z,10Z,13Z,16Z,19Z)/20:2(11Z,14Z)); Coenzyme A; Cytidine monophosphate; Cytidine triphosphate; Dihydroxyacetone phosphate; Docosahexaenoyl-CoA; Eicosadienoyl-CoA; Glycerol 3-phosphate; Hydrogen Ion; LysoPA(22:6(4Z,7Z,10Z,13Z,16Z,19Z)/0:0); NAD; NADH; PA(22:6(4Z,7Z,10Z,13Z,16Z,19Z)/20:2(11Z,14Z)); PG(16:0/16:0); PGP(22:6(4Z,7Z,10Z,13Z,16Z,19Z)/20:2(11Z,14Z)); Phosphate; Pyrophosphate; Water

Summary
Cardiolipin (CL) is an important component of the inner mitochondrial membrane where it constitutes about 20% of the total lipid composition. It is essential for the optimal function of numerous enzymes that are involved in mitochondrial energy metabolism (Wikipedia). Cardiolipin biosynthesis occurs mainly in the mitochondria, but there also exists an alternative synthesis route for CDP-diacylglycerol that takes place in the endoplasmic reticulum. This second route may supplement this pathway. All membrane-localized enzymes are coloured dark green in the image. First, dihydroxyacetone phosphate (or glycerone phosphate) from glycolysis is used by the cytosolic enzyme glycerol-3-phosphate dehydrogenase [NAD(+)] to synthesize sn-glycerol 3-phosphate. Second, the mitochondrial outer membrane enzyme glycerol-3-phosphate acyltransferase esterifies an acyl-group to the sn-1 position of sn-glycerol 3-phosphate to form 1-acyl-sn-glycerol 3-phosphate (lysophosphatidic acid or LPA). Third, the enzyme 1-acyl-sn-glycerol-3-phosphate acyltransferase converts LPA into phosphatidic acid (PA or 1,2-diacyl-sn-glycerol 3-phosphate) by esterifying an acyl-group to the sn-2 position of the glycerol backbone. PA is then transferred to the inner mitochondrial membrane to continue cardiolipin synthesis. Fourth, magnesium-dependent phosphatidate cytidylyltransferase catalyzes the conversion of PA into CDP-diacylglycerol. Fifth, CDP-diacylglycerol--glycerol-3-phosphate 3-phosphatidyltransferase synthesizes phosphatidylglycerophosphate (PGP). Sixth, phosphatidylglycerophosphatase and protein-tyrosine phosphatase dephosphorylates PGP to form phosphatidylglycerol (PG). Last, cardiolipin synthase catalyzes the synthesis of cardiolipin by transferring a phosphatidyl group from a second CDP-diacylglycerol to PG. It requires a divalent metal cation cofactor.

References
PMID 16678169, PMID 21173190, PMID 22409430, PMID 16460752, PMID 24549054, PMID 7772607, PMID 14702039, PMID 17974005